One subsystem of 41276.4 (emmamglass/ProbioticsAndWomensHealth), a genome-scale metabolic model of Brevundimonas vesicularis: 3 reactions and 13 genes.
The model file names no subsystems; reactions are grouped by the subsystem or pathway that their identifiers have in BiGG, VMH, KEGG or MetaCyc, so a group may be only a fragment of its pathway.
Identifiers like bvc:CEP68_06060 are KEGG genes, often of other species, which seem to stand in for this genome's matching genes.

1. rxn07573, EC 1.1.1.-
   3-Oxostearoyl-CoA + NADPH + H+ ⇌ 3-Hydroxystearoyl-CoA + NADP  (cytosol)
   Genes: bvc:CEP68_06060 or bvc:CEP68_03020 or tti:THITH_04725 or snj:A7E77_13700 or ilo:IL0093 or bvc:CEP68_15200 or otk:C6570_04245 or leif:HF024_18700 or anh:A6F65_02134 or ain:Acin_1622 or ffa:FFWV33_19080 or mfla:GO485_14170

2. rxn07725, EC 4.2.1.-
   (6Z,9Z,12Z,15Z,18Z,21Z)-3-Hydroxytetracosahexa-6,9,12,15,18,21- enoyl-CoA ⇌ (2E,6Z,9Z,12Z,15Z,18Z,21Z)-Tetracosahepta-2,6,9,12,15,18,21-enoyl- CoA + H2O  (cytosol)
   Genes: bvc:CEP68_06740

3. rxn07741, EC 4.2.1.-
   (6Z,9Z,12Z,15Z,18Z)-3-Hydroxytetracosapenta-6,9,12,15,18-enoyl-CoA ⇌ (2E,6Z,9Z,12Z,15Z,18Z)-Tetracosahexa-2,6,9,12,15,18-enoyl-CoA + H2O  (cytosol)
   Genes: bvc:CEP68_06740

Subsystem: Biosynthesis of unsaturated fatty acids